One subsystem of Escherichia_albertii_Metacyc (JunGeng/Microbiota-D3), a genome-scale metabolic model of Escherichia albertii: 4 reactions and 6 genes.

- L-glutamine + H2O -> ammonium + L-glutamate in the system. glutaminase;glutaminase B (EC 3.5.1.38, 3.5.1.2), encoded by glsB [WP_000257427.1] or glsA [WP_001278183.1] or WP_059234219.1.
- ATP + L-glutamate -> ADP + gamma-L-glutamyl 5-phosphate in the system. glutamate 5-kinase;gamma-glutamyl kinase (EC 2.7.2.11), encoded by WP_044711691.1.
- gamma-L-glutamyl 5-phosphate + NADPH + H+ -> L-glutamate-5-semialdehyde + NADP+ + phosphate in the system. glutamate-5-semialdehyde dehydrogenase;gamma-glutamyl phosphate reductase (EC 1.2.1.41), encoded by WP_044711688.1.
- carbamoyl phosphate + L-ornithine <-> L-citrulline + H+ + phosphate in the system. L-ornithine carbamoyltransferase;ornithine carbamoyltransferase, catabolic (EC 2.1.3.3), encoded by WP_044710183.1.

Genes: WP_044711688.1, WP_044711691.1, glsB, glsA, WP_059234219.1, WP_044710183.1

Subsystem: L-citrulline biosynthesis